Propanoate metabolism in Gardnerella vaginalis
Subsystem of 2702.100 (emmamglass/Gardnerella_Pangenome), a genome-scale metabolic model of Gardnerella vaginalis. It holds 4 reactions and 4 genes.
The model file names no subsystems; reactions are grouped by the subsystem or pathway that their identifiers have in BiGG, VMH, KEGG or MetaCyc, so a group may be only a fragment of its pathway.
Gene identifiers with a prefix, such as gva:HMPREF0424_0623, appear to be sequence matches in KEGG and can belong to other species.

- Propionate + ATP ⇌ Propionyl phosphate + ADP in the cytosol. ATP:propanoate phosphotransferase (EC 2.7.2.1, 2.7.2.15), encoded by gva:HMPREF0424_0623.
- Phosphate + Propionyl-CoA ⇌ CoA + Propionyl phosphate in the cytosol. PTAALT-RXN (EC 2.3.1.-, 2.3.1.222, 2.3.1.8), encoded by gva:HMPREF0424_0624.
- 2-Hydroxybutyrate + NAD ⇌ 2-Oxobutyrate + NADH + H+ in the cytosol. 2-Hydroxybutyrate:NAD+ oxidoreductase (EC 1.1.1.27), encoded by gva:HMPREF0424_0663.
- CoA + 2-Oxobutyrate ⇌ Formate + Propionyl-CoA in the cytosol. 2-Oxobutanoate formate lyase (EC 2.3.1.-, 2.3.1.54), encoded by gva:HMPREF0424_0886.